Methane metabolism in Borrelia burgdorferi (strain ZS7)
Subsystem of Path2Models BMID000000141598, a genome-scale metabolic model of Borrelia burgdorferi (strain ZS7). It holds 11 reactions and 8 genes.
The model assigns no subsystems; reactions are grouped by the KEGG pathway of their KEGG reaction, so a group may be only a fragment of its pathway. Arrows are two-way because the pipeline did not curate directions.

reaction | equation | compartment | EC | gene rule | PMID
D-fructose-1,6-bisphosphate D-glyceraldehyde-3-phosphate-lyase (glycerone-phosphate-forming) | D-fructofuranose 1,6-bisphosphate(4-) <-> D-glyceraldehyde 3-phosphate + glycerone phosphate | intracellular | 4.1.2.13 | BbuZS7_0451 | -
2-Phospho-D-glycerate 2,3-phosphomutase | 3-phospho-D-glycerate <-> 2-phospho-D-glycerate | intracellular | 5.4.2.1, 5.4.2.4 | BbuZS7_0678 | -
2-phospho-D-glycerate hydro-lyase (phosphoenolpyruvate-forming) | H2O + phosphoenolpyruvate <-> 2-phospho-D-glycerate | intracellular | 4.2.1.11 | BbuZS7_0341 | -
ATP:D-fructose-6-phosphate 1-phosphotransferase | H(+) + D-fructofuranose 1,6-bisphosphate(4-) + ADP <-> ATP + beta-D-fructofuranose 6-phosphate(2-) | intracellular | 2.7.1.11 | BbuZS7_0751 | -
D-Fructose-1,6-bisphosphate 1-phosphohydrolase | H2O + D-fructofuranose 1,6-bisphosphate(4-) <-> beta-D-fructofuranose 6-phosphate(2-) + phosphate | intracellular | 3.1.3.11 | BbuZS7_0751 | -
acetyl-CoA:phosphate acetyltransferase | CoA + acetyl phosphate(2-) <-> acetyl-CoA(4-) + phosphate | intracellular | 2.3.1.8 | BbuZS7_0602 | -
ATP:acetate phosphotransferase | acetyl phosphate(2-) + ADP <-> acetate + ATP | intracellular | 2.7.2.1, 2.7.2.15 | BbuZS7_0641 | -
ATP:pyruvate,water phosphotransferase | H2O + pyruvate + ATP <-> 2 H(+) + AMP + phosphoenolpyruvate + phosphate | intracellular | 2.7.9.2 | BbuZS7_0352 | -
5,10-Methylenetetrahydrofolate:glycine hydroxymethyltransferase | (6R)-5,10-methylenetetrahydrofolate + H2O + glycine <-> L-serine + (6S)-5,6,7,8-tetrahydrofolate | intracellular | 2.1.2.1 | BbuZS7_0615 | -
5,10-methylenetetrahydromethanopterin:glycine hydroxymethyltransferase | H2O + glycine + 5,10-methylenetetrahydromethanopterin(3-) <-> L-serine + 5,6,7,8-tetrahydromethanopterin(3-) | intracellular | 2.1.2.-, 2.1.2.1 | BbuZS7_0615 | -
L-Serine:glyoxylate aminotransferase | L-serine + glyoxylate <-> glycine + 3-hydroxypyruvate | intracellular | 2.6.1.45 | BbuZS7_0615 | -

Genes: BbuZS7_0451, BbuZS7_0341, BbuZS7_0678, BbuZS7_0751, BbuZS7_0615, BbuZS7_0602, BbuZS7_0641, BbuZS7_0352